Alanine, aspartate and glutamate metabolism in an organism or community that the file does not name
Subsystem of bin17.mdl (vicru93/Community-scale-metabolic-modelling-in-AD), a genome-scale metabolic model of an organism or community that the file does not name. It holds 9 reactions and 6 genes.
The model file names no subsystems; reactions are grouped by the subsystem or pathway that their identifiers have in BiGG, VMH, KEGG or MetaCyc, so a group may be only a fragment of its pathway.

1. Carbon-dioxide:ammonia ligase (ADP-forming,carbamate-phosphorylating), EC 6.3.4.16
   H2O + 2 ATP + CO2 + NH3 => 2 ADP + Phosphate + 3 H+ + Carbamoylphosphate  (cytosol)
   Genes: g_UBA5348.CDS.912 and g_UBA5348.CDS.912_mRNA

2. L-Alanine:NAD+ oxidoreductase (deaminating), EC 1.4.1.1
   NADH + NH3 + Pyruvate + H+ => H2O + NAD + L-Alanine  (cytosol)

3. L-aspartate:L-glutamine amido-ligase (AMP-forming), EC 6.3.5.4
   H2O + ATP + L-Aspartate + L-Glutamine => PPi + AMP + L-Glutamate + 2 H+ + L-Asparagine  (cytosol)
   Genes: g_UBA5348.CDS.451 and g_UBA5348.CDS.451_mRNA

4. L-glutamine:D-fructose-6-phosphate isomerase (deaminating), EC 2.6.1.16
   L-Glutamine + D-fructose-6-phosphate <=> L-Glutamate + D-Glucosamine phosphate  (cytosol)
   Genes: g_UBA5348.CDS.107_mRNA and g_UBA5348.CDS.107

5. L-Glutamate:ammonia ligase (ADP-forming), EC 6.3.1.2
   ATP + NH3 + L-Glutamate => ADP + Phosphate + L-Glutamine + H+  (cytosol)

6. L-Aspartate:2-oxoglutarate aminotransferase, EC 2.6.1.1
   L-Glutamate + Oxaloacetate => 2-Oxoglutarate + L-Aspartate  (cytosol)

7. L-Glutamate:NAD+ oxidoreductase (deaminating), EC 1.4.1.4, 1.4.1.2, 1.4.1.3
   NADH + NH3 + 2-Oxoglutarate + H+ => H2O + NAD + L-Glutamate  (cytosol)

8. L-Citrulline:L-aspartate ligase (AMP-forming), EC 6.3.4.5
   Citrulline + ATP + L-Aspartate => PPi + AMP + 2 H+ + L-Argininosuccinate  (cytosol)

9. 2-(Nomega-L-arginino)succinate arginine-lyase (fumarate-forming), EC 4.3.2.1
   L-Argininosuccinate => L-Arginine + Fumarate  (cytosol)

Genes: g_UBA5348.CDS.451, g_UBA5348.CDS.451_mRNA, g_UBA5348.CDS.107_mRNA, g_UBA5348.CDS.107, g_UBA5348.CDS.912, g_UBA5348.CDS.912_mRNA